D-Arginine and D-ornithine metabolism in Streptosporangium roseum (strain ATCC 12428 / DSM 43021 / JCM 3005 / NI 9100)
Subsystem of Path2Models BMID000000141886, a genome-scale metabolic model of Streptosporangium roseum (strain ATCC 12428 / DSM 43021 / JCM 3005 / NI 9100). It holds 3 reactions.
The model assigns no subsystems; reactions are grouped by the KEGG pathway of their KEGG reaction, so a group may be only a fragment of its pathway. Arrows are two-way because the pipeline did not curate directions.

1. D-threo-2,4-diaminopentanoate:NADP+ oxidoreductase(deaminating), EC 1.2.1.12, 1.4.1.12
   H(+) + NH4(+) + 2-amino-4-oxopentanoic acid zwitterion + NADPH ⇌ (2R,4S)-2,4-diazaniumylpentanoate + H2O + NADP(+)  (intracellular)

2. D-Ornithine 4,5-aminomutase, EC 5.4.3.5
   D-ornithinium(1+) ⇌ (2R,4S)-2,4-diazaniumylpentanoate  (intracellular)

3. ornithine racemase, EC 5.1.1.10, 5.1.1.12, 5.1.1.9
   L-ornithinium(1+) ⇌ D-ornithinium(1+)  (intracellular)